De Novo Triacylglycerol Biosynthesis TG(22:0/22:4(7Z,10Z,13Z,16Z)/18:2(9Z,12Z)) (SMP0019906, PW020781)

Organism: Homo sapiens
Category: Metabolic

Reactions
1. NADH + Dihydroxyacetone phosphate + Hydrogen Ion => NAD + Glycerol 3-phosphate; catalyst: Glycerol-3-phosphate dehydrogenase [NAD(+)], cytoplasmic (GPD1)
2. Docosanoyl-CoA + Glycerol 3-phosphate => Coenzyme A + LPA(22:0/0:0); catalyst: Glycerol-3-phosphate acyltransferase 1, mitochondrial (GPAM)
3. LPA(22:0/0:0) + Adrenoyl-CoA => Coenzyme A + PA(22:0/22:4(7Z,10Z,13Z,16Z)); catalyst: 1-acyl-sn-glycerol-3-phosphate acyltransferase alpha (AGPAT1)
4. Water + PA(22:0/22:4(7Z,10Z,13Z,16Z)) => DG(22:0/22:4(7Z,10Z,13Z,16Z)/0:0) + Phosphate; catalyst: Phosphatidate phosphatase LPIN1 (LPIN1)
5. Linoleoyl-CoA + DG(22:0/22:4(7Z,10Z,13Z,16Z)/0:0) => Coenzyme A + TG(22:0/22:4(7Z,10Z,13Z,16Z)/18:2(9Z,12Z)); catalyst: Diacylglycerol O-acyltransferase 1 (DGAT1)

Linked pathways
Glycolysis via Dihydroxyacetone phosphate

Proteins
Glycerol-3-phosphate acyltransferase 1, mitochondrial (GPAM, Q9HCL2); Glycerol-3-phosphate dehydrogenase [NAD(+)], cytoplasmic (GPD1, P21695); 1-acyl-sn-glycerol-3-phosphate acyltransferase alpha (AGPAT1, Q99943); Diacylglycerol O-acyltransferase 1 (DGAT1, O75907); Phosphatidate phosphatase LPIN1 (LPIN1, Q14693)

Metabolites
Adrenoyl-CoA; Coenzyme A; DG(22:0/22:4(7Z,10Z,13Z,16Z)/0:0); Dihydroxyacetone phosphate; Docosanoyl-CoA; Glycerol 3-phosphate; Hydrogen Ion; LPA(22:0/0:0); Linoleoyl-CoA; NAD; NADH; PA(22:0/22:4(7Z,10Z,13Z,16Z)); Phosphate; TG(22:0/22:4(7Z,10Z,13Z,16Z)/18:2(9Z,12Z)); Water

Description
A triglyceride (TG, triacylglycerol, TAG, or triacylglyceride) is an ester derived from glycerol and three fatty acids. Triglycerides are the main constituents of body fat in humans and other animals, as well as vegetable fat. They are also present in the blood to enable the bidirectional transference of adipose fat and blood glucose from the liver, and are a major component of human skin oils. (Wikipedia) De novo biosynthesis of triglycerides is also known as the phosphatidic acid pathway, and it is mainly associated with the liver and adipose tissue. All membrane-localized enzymes are coloured dark green in the image. First, dihydroxyacetone phosphate (or glycerone phosphate) from glycolysis is used by the cytosolic enzyme glycerol-3-phosphate dehydrogenase [NAD(+)] to synthesize sn-glycerol 3-phosphate. Second, the mitochondrial outer membrane enzyme glycerol-3-phosphate acyltransferase esterifies an acyl-group to the sn-1 position of sn-glycerol 3-phosphate to form 1-acyl-sn-glycerol 3-phosphate (lysophosphatidic acid or LPA). The next three steps are localized to the endoplasmic reticulum membrane. The enzyme 1-acyl-sn-glycerol-3-phosphate acyltransferase converts LPA into phosphatidic acid (1,2-diacyl-sn-glycerol 3-phosphate) by esterifying an acyl-group to the sn-2 position of the glycerol backbone. Next, magnesium-dependent phosphatidate phosphatase catalyzes the conversion of phosphatidic acid into diacylglycerol. Last, the enzyme diacylglycerol O-acyltransferase synthesizes triacylglycerol from diacylglycerol and a fatty acyl-CoA.

References
PMID 18238778, PMID 21873652, PMID 16214399, PMID 8944226, PMID 24549054, PMID 7772607, PMID 14702039, PMID 17974005